Murein Recycling in an organism or community that the file does not name
Subsystem of SRR9220153.asm1 (Gibbons-Lab/2021_microbiome_course_data), a genome-scale metabolic model of an organism or community that the file does not name. It holds 38 reactions and 47 genes.
The model file names no subsystems; reactions are grouped by the subsystem or pathway that their identifiers have in BiGG, VMH, KEGG or MetaCyc, so a group may be only a fragment of its pathway.

1. D-alanine-D-alanine dipeptidase, EC 3.4.13.22
   D-Alanyl-D-alanine + H2O -> 2 D-Alanine  (cytosol)
   Genes: k141_171_20 or k141_241_33

2. Murein D,D-endopeptidase (murein3px4p) (periplasm)
   H2O + Two disacharide linked murein units, tripeptide crosslinked tetrapeptide (A2pm->D-ala) (middle of chain) -> Two linked disacharide tetrapeptide and tripeptide murein units (uncrosslinked, middle of chain)  (periplasm)
   Genes: k141_108_14 or k141_111_143 or k141_213_69 or k141_241_27 or k141_253_40 or k141_58_19 or k141_62_41

3. Murein lytic transglycosylase (murein4p3p) (periplasm)
   Two linked disacharide tetrapeptide and tripeptide murein units (uncrosslinked, middle of chain) -> N-Acetyl-D-glucosamine(anhydrous)N-Acetylmuramyl-tripeptide + N-Acetyl-D-glucosamine(anhydrous)N-Acetylmuramyl-tetrapeptide  (periplasm)
   Genes: k141_149_19 or k141_17_39 or k141_231_47 or k141_272_87 or k141_27_27 or k141_292_63 or k141_295_39 or k141_56_41

4. N-Acetyl-D-glucosamine(anhydrous)N-Acetylmuramyl-tripeptide amidase (periplasm)
   N-Acetyl-D-glucosamine(anhydrous)N-Acetylmuramyl-tripeptide + H2O -> L-alanine-D-glutamate-meso-2,6-diaminoheptanedioate + N-Acetyl-D-glucosamine(anhydrous)N-Acetylmuramic acid  (periplasm)
   Genes: k141_289_32 or k141_292_57 or k141_294_9 or k141_49_35

5. Tripeptide (LalaDgluMdap) transport via ABC system (periplasm)
   L-alanine-D-glutamate-meso-2,6-diaminoheptanedioate [periplasm] + ATP [cytosol] + H2O [cytosol] -> L-alanine-D-glutamate-meso-2,6-diaminoheptanedioate [cytosol] + ADP [cytosol] + H+ [cytosol] + Phosphate [cytosol]
   Genes: k141_108_10 or k141_108_11 or k141_108_12 or k141_108_9 or (k141_108_10 and k141_108_11 and k141_108_12 and k141_108_9) or (k141_18_39 and k141_18_40 and k141_18_41 and k141_18_42 and k141_18_43) or (k141_18_39 and k141_18_40 and k141_18_41 and k141_18_42 and k141_274_73)

6. L-alanyl-gamma-D-glutamyl-meso-diaminopimelate hydrolase
   L-alanine-D-glutamate-meso-2,6-diaminoheptanedioate + H2O -> Meso-2,6-Diaminoheptanedioate + L-alanine-D-glutamate  (cytosol)
   Genes: k141_274_72

7. L-alanyl-gamma-glutamate epimerase, EC 5.1.1.20
   L-alanine-D-glutamate <-> L-alanine-L-glutamate  (cytosol)
   Genes: k141_274_71

8. L-alanyl-gamma-L-glutamate peptidase, EC 3.4.13.18
   L-alanine-L-glutamate + H2O -> L-Alanine + L-Glutamate  (cytosol)
   Genes: k141_20_24 or k141_272_24 or k141_92_9

9. UDP-N-acetylmuramate:L-alanyl-gamma-D-glutamyl-meso-diaminopimelate ligase
   L-alanine-D-glutamate-meso-2,6-diaminoheptanedioate + ATP + UDP-N-acetylmuramate -> ADP + H+ + Phosphate + UDP-N-acetylmuramoyl-L-alanyl-D-gamma-glutamyl-meso-2,6-diaminopimelate  (cytosol)
   Genes: k141_219_19

10. GlcNAc-anhMurNAc transport in via proton symport (periplasm)
   N-Acetyl-D-glucosamine(anhydrous)N-Acetylmuramic acid [periplasm] + H+ [periplasm] -> N-Acetyl-D-glucosamine(anhydrous)N-Acetylmuramic acid [cytosol] + H+ [cytosol]
   Genes: k141_101_11

11. N-Acetyl-D-glucosamine(anhydrous)N-Acetylmuramyl beta -1,4-N-acetylglucosaminidase
   N-Acetyl-D-glucosamine(anhydrous)N-Acetylmuramic acid + H2O -> N-Acetyl-D-glucosamine + 1,6-anhydrous-N-Acetylmuramate  (cytosol)
   Genes: k141_231_37 or k141_282_13

12. N-acetylglucosamine kinase, EC 2.7.1.59
   N-Acetyl-D-glucosamine + ATP -> N-Acetyl-D-glucosamine 6-phosphate + ADP + H+  (cytosol)
   Genes: k141_231_25

13. 1,6-anhydrous-N-Acetylmuramate kinase
   1,6-anhydrous-N-Acetylmuramate + ATP + H2O -> N-acetylmuramate 6-phosphate + ADP + H+  (cytosol)
   Genes: k141_253_55 or k141_253_56

14. GlcNAc-anhMurNAc tripeptide transport in via proton symport (periplasm)
   N-Acetyl-D-glucosamine(anhydrous)N-Acetylmuramyl-tripeptide [periplasm] + H+ [periplasm] -> N-Acetyl-D-glucosamine(anhydrous)N-Acetylmuramyl-tripeptide [cytosol] + H+ [cytosol]
   Genes: k141_101_11

15. N-Acetyl-D-glucosamine(anhydrous)N-Acetylmuramyl-tripeptide amidase
   N-Acetyl-D-glucosamine(anhydrous)N-Acetylmuramyl-tripeptide + H2O -> L-alanine-D-glutamate-meso-2,6-diaminoheptanedioate + N-Acetyl-D-glucosamine(anhydrous)N-Acetylmuramic acid  (cytosol)
   Genes: k141_292_57 or k141_297_4

16. N-Acetyl-D-glucosamine(anhydrous)N-Acetylmuramyl-tripeptide beta -1,4-N-acetylglucosaminidase
   N-Acetyl-D-glucosamine(anhydrous)N-Acetylmuramyl-tripeptide + H2O -> N-Acetyl-D-glucosamine + 1,6-anhydrous-N-Acetylmuramyl-tripeptide  (cytosol)
   Genes: k141_231_37 or k141_282_13

17. Anhydrous-N-Acetylmuramyl-tripeptide amidase
   1,6-anhydrous-N-Acetylmuramyl-tripeptide + H2O -> L-alanine-D-glutamate-meso-2,6-diaminoheptanedioate + 1,6-anhydrous-N-Acetylmuramate  (cytosol)
   Genes: k141_292_57 or k141_297_4

18. N-Acetyl-D-glucosamine(anhydrous)N-Acetylmuramyl-tetrapeptide amidase (periplasm)
   N-Acetyl-D-glucosamine(anhydrous)N-Acetylmuramyl-tetrapeptide + H2O -> L-alanine-D-glutamate-meso-2,6-diaminoheptanedioate-D-alanine + N-Acetyl-D-glucosamine(anhydrous)N-Acetylmuramic acid  (periplasm)
   Genes: k141_289_32 or k141_292_57 or k141_294_9 or k141_49_35

19. Tetrapeptide L,D-carboxypeptidase (periplasm)
   L-alanine-D-glutamate-meso-2,6-diaminoheptanedioate-D-alanine + H2O -> L-alanine-D-glutamate-meso-2,6-diaminoheptanedioate + D-Alanine  (periplasm)
   Genes: k141_108_14

20. Tetrapeptide (LalaDgluMdapDala) transport via ABC system (periplasm)
   L-alanine-D-glutamate-meso-2,6-diaminoheptanedioate-D-alanine [periplasm] + ATP [cytosol] + H2O [cytosol] -> L-alanine-D-glutamate-meso-2,6-diaminoheptanedioate-D-alanine [cytosol] + ADP [cytosol] + H+ [cytosol] + Phosphate [cytosol]
   Genes: k141_108_10 or k141_108_11 or k141_108_12 or k141_108_9 or (k141_108_10 and k141_108_11 and k141_108_12 and k141_108_9) or (k141_18_39 and k141_18_40 and k141_18_41 and k141_18_42) or (k141_18_39 and k141_18_40 and k141_18_41 and k141_18_42 and k141_18_43)

21. Tetrapeptide L,D-carboxypeptidase
   L-alanine-D-glutamate-meso-2,6-diaminoheptanedioate-D-alanine + H2O -> L-alanine-D-glutamate-meso-2,6-diaminoheptanedioate + D-Alanine  (cytosol)
   Genes: k141_27_26

22. UDP-N-acetylmuramate:L-alanyl-gamma-D-glutamyl-meso-diaminopimelate-D-alanine ligase
   L-alanine-D-glutamate-meso-2,6-diaminoheptanedioate-D-alanine + ATP + UDP-N-acetylmuramate -> ADP + H+ + Phosphate + UDP-N-acetylmuramoyl-L-alanyl-D-gamma-glutamyl-meso-2,6-diaminopimelate-D-alanine  (cytosol)
   Genes: k141_219_19

23. UDP-N-acetylmuramoyl-L-alanyl-D-gamma-glutamyl-meso-2,6-diaminopimelate-D-alanine L,D-carboxypeptidase
   H2O + UDP-N-acetylmuramoyl-L-alanyl-D-gamma-glutamyl-meso-2,6-diaminopimelate-D-alanine -> D-Alanine + UDP-N-acetylmuramoyl-L-alanyl-D-gamma-glutamyl-meso-2,6-diaminopimelate  (cytosol)
   Genes: k141_27_26

24. N-Acetyl-D-glucosamine(anhydrous)N-Acetylmuramyl-tetrapeptide L,D-carboxypeptidase (periplasmic)
   N-Acetyl-D-glucosamine(anhydrous)N-Acetylmuramyl-tetrapeptide + H2O -> D-Alanine + N-Acetyl-D-glucosamine(anhydrous)N-Acetylmuramyl-tripeptide  (periplasm)
   Genes: k141_108_14

25. GlcNAc-anhMurNAc tetrapeptide transport in via proton symport (periplasm)
   N-Acetyl-D-glucosamine(anhydrous)N-Acetylmuramyl-tetrapeptide [periplasm] + H+ [periplasm] -> N-Acetyl-D-glucosamine(anhydrous)N-Acetylmuramyl-tetrapeptide [cytosol] + H+ [cytosol]
   Genes: k141_101_11

26. N-Acetyl-D-glucosamine(anhydrous)N-Acetylmuramyl-tetrapeptide amidase
   N-Acetyl-D-glucosamine(anhydrous)N-Acetylmuramyl-tetrapeptide + H2O -> L-alanine-D-glutamate-meso-2,6-diaminoheptanedioate-D-alanine + N-Acetyl-D-glucosamine(anhydrous)N-Acetylmuramic acid  (cytosol)
   Genes: k141_292_57 or k141_297_4

27. N-Acetyl-D-glucosamine(anhydrous)N-Acetylmuramyl-tetrapeptide L,D-carboxypeptidase
   N-Acetyl-D-glucosamine(anhydrous)N-Acetylmuramyl-tetrapeptide + H2O -> D-Alanine + N-Acetyl-D-glucosamine(anhydrous)N-Acetylmuramyl-tripeptide  (cytosol)
   Genes: k141_27_26

28. N-Acetyl-D-glucosamine(anhydrous)N-Acetylmuramyl-tetrapeptide beta -1,4-N-acetylglucosaminidase
   N-Acetyl-D-glucosamine(anhydrous)N-Acetylmuramyl-tetrapeptide + H2O -> N-Acetyl-D-glucosamine + 1,6-anhydrous-N-Acetylmuramyl-tetrapeptide  (cytosol)
   Genes: k141_231_37 or k141_282_13

29. Anhydrous-N-Acetylmuramyl-tetrapeptide amidase
   1,6-anhydrous-N-Acetylmuramyl-tetrapeptide + H2O -> L-alanine-D-glutamate-meso-2,6-diaminoheptanedioate-D-alanine + 1,6-anhydrous-N-Acetylmuramate  (cytosol)
   Genes: k141_292_57 or k141_297_4

30. Anhydrous-N-Acetylmuramyl-tetrapeptide L,D-carboxypeptidase
   1,6-anhydrous-N-Acetylmuramyl-tetrapeptide + H2O -> D-Alanine + 1,6-anhydrous-N-Acetylmuramyl-tripeptide  (cytosol)
   Genes: k141_27_26

31. Murein D,D-endopeptidase (murein5px4p) (periplasm)
   H2O + Two disacharide linked murein units, pentapeptide crosslinked tetrapeptide (A2pm->D-ala) (middle of chain) -> Two linked disacharide pentapeptide and tetrapeptide murein units (uncrosslinked, middle of chain)  (periplasm)
   Genes: k141_108_14 or k141_111_143 or k141_213_69 or k141_241_27 or k141_253_40 or k141_58_19 or k141_62_41

32. Murein D,D-endopeptidase (murein4px4px4p) (periplasm)
   H2O + Three disacharide linked murein units (tetrapeptide crosslinked tetrapeptide (A2pm->D-ala) & tetrapeptide corsslinked tetrapeptide (A2pm->D-ala)) (middle of chain) -> Three disacharide linked murein units (tetrapeptide crosslinked tetrapeptide (A2pm->D-ala), one uncrosslinked tetrapaptide) (middle of chain)  (periplasm)
   Genes: k141_108_14 or k141_111_143 or k141_213_69 or k141_241_27 or k141_253_40 or k141_58_19 or k141_62_41

33. Murein lytic transglycosylase (murein4px4p4p) (periplasm)
   Three disacharide linked murein units (tetrapeptide crosslinked tetrapeptide (A2pm->D-ala), one uncrosslinked tetrapaptide) (middle of chain) -> N-Acetyl-D-glucosamine(anhydrous)N-Acetylmuramyl-tetrapeptide + Two disacharide linked murein units, tetrapeptide corsslinked tetrapeptide (A2pm->D-ala) (middle of chain)  (periplasm)
   Genes: k141_149_19 or k141_17_39 or k141_231_47 or k141_272_87 or k141_27_27 or k141_292_63 or k141_295_39 or k141_56_41

34. Murein D,D-endopeptidase (murein4px4p) (periplasm)
   H2O + Two disacharide linked murein units, tetrapeptide corsslinked tetrapeptide (A2pm->D-ala) (middle of chain) -> Two linked disacharide tetrapeptide murein units (uncrosslinked, middle of chain)  (periplasm)
   Genes: k141_108_14 or k141_111_143 or k141_213_69 or k141_241_27 or k141_253_40 or k141_58_19 or k141_62_41

35. Murein lytic transglycosylase (murein4p4p) (periplasm)
   Two linked disacharide tetrapeptide murein units (uncrosslinked, middle of chain) -> 2 N-Acetyl-D-glucosamine(anhydrous)N-Acetylmuramyl-tetrapeptide  (periplasm)
   Genes: k141_149_19 or k141_17_39 or k141_231_47 or k141_272_87 or k141_27_27 or k141_292_63 or k141_295_39 or k141_56_41

36. Murein L,D-endopeptidase (murein3px3p) (periplasm)
   H2O + Two disacharide linked murein units, tripeptide crosslinked tripeptide (A2pm->A2pm) (middle of chain) -> Two linked disacharide tripeptide murein units (uncrosslinked, middle of chain)  (periplasm)
   Genes: k141_111_143 or k141_146_37 or k141_213_69 or k141_55_75

37. Murein lytic transglycosylase (murein3p3p) (periplasm)
   Two linked disacharide tripeptide murein units (uncrosslinked, middle of chain) -> 2 N-Acetyl-D-glucosamine(anhydrous)N-Acetylmuramyl-tripeptide  (periplasm)
   Genes: k141_149_19 or k141_17_39 or k141_231_47 or k141_272_87 or k141_27_27 or k141_292_63 or k141_295_39 or k141_56_41

38. Murein L,D-endopeptidase (murein5px3p) (periplasm)
   H2O + Two disacharide linked murein units, pentapeptide corsslinked tripeptide (A2pm->A2pm) (middle of chain) -> Two linked disacharide pentapeptide and tripeptide murein units (uncrosslinked, middle of chain)  (periplasm)
   Genes: k141_111_143 or k141_146_37 or k141_213_69 or k141_55_75